One subsystem of blankName (saracardoso/Metabolic_Models), a genome-scale metabolic model of Homo sapiens: 63 reactions and 99 genes.

reaction | equation | compartment | EC | gene rule | PMID
MAR06632 | NADP+ + retinol -> H+ + NADPH + retinal | endoplasmic reticulum | 1.1.1.300 | RDH11 or DHRS9 or RDH8 or RDH10 or RDH12 or DHRS3 | -
MAR06647 | H2O + NAD+ + retinal -> 2 H+ + NADH + retinoate | endoplasmic reticulum | 1.2.1.36 | ALDH1A2 or ALDH1A1 | - Closed in the default model.
MAR06658 | H+ + NADPH + O2 + retinoate -> 18-hydroxy-all-trans-retinoate + H2O + NADP+ | endoplasmic reticulum | 1.14.14.1 | CYP3A43 or CYP2D6 or CYP3A5 or CYP2C18 or CYP2E1 or CYP2J2 or CYP19A1 or CYP1B1 or CYP2C9 or CYP2C8 or CYP1A1 or CYP1A2 or CYP4B1 or CYP2U1 or CYP3A4 or CYP3A7 or CYP2C19 or CYP2S1 or CYP4F11 or CYP4Z1 or CYP4F12 or CYP4X1 or CYP4F8 or CYP2B6 or CYP2F1 or CYP2A13 or CYP2A7 or CYP2A6 | 12091498, 10823918
MAR06660 | 9-cis-retinoate <-> retinoate | endoplasmic reticulum | - | - | 9647871
MAR06701 | H+ + NADPH + O2 + retinoate -> 4-hydroxy-all-trans-retinoate + H2O + NADP+ | endoplasmic reticulum | 1.14.-.- | CYP26A1 | -
MAR06703 | 4-hydroxy-all-trans-retinoate + H+ + NADPH + O2 -> 4-oxo-all-trans-retinoate + 2 H2O + NADP+ | endoplasmic reticulum | 1.14.-.- | CYP26B1 | -
MAR08713 | retinoate + UDP-glucuronate -> retinoyl-glucuronide + UDP | endoplasmic reticulum | 2.4.1.17 | UGT1A1 or UGT1A8 or UGT1A10 | -
MAR06649 | H+ + NADPH + O2 + retinal -> 4-OH-retinal + H2O + NADP+ | endoplasmic reticulum | 1.14.14.1 | CYP1A2 | 9647871
MAR06650 | retinal -> 9-cis-retinal | endoplasmic reticulum | - | RBP2 or RBP1 | 9647871
MAR06652 | 9-cis-retinal + H2O + NAD+ -> 9-cis-retinoate + 2 H+ + NADH | endoplasmic reticulum | 1.2.1.36 | ALDH1A2 or ALDH1A1 | 11007799, 11279029, 10559215 Closed in the default model.
MAR06665 | 9-cis-retinoate + NADPH + O2 -> 4-oxo-9-cis-retinoate + H+ + H2O + NADP+ | endoplasmic reticulum | 1.14.-.- | CYP26B1 | 12091498, 10823918
MAR06669 | 4-oxo-9-cis-retinoate + UDP-glucuronate -> 4-oxo-9-cis-retinoyl-beta-glucuronide + UDP | endoplasmic reticulum | 2.4.1.17 | UGT2B10 or UGT2A3 or UGT2B28 or UGT3A1 or UGT2B4 or UGT1A6 or UGT3A2 or UGT2B7 or UGT2A1 or UGT2B15 or UGT2B17 or UGT2B11 or UGT1A5 or UGT1A9 or UGT1A1 or UGT1A8 or UGT1A10 or UGT1A3 or UGT1A7 or UGT1A4 | 8295481
MAR06654 | 9-cis-retinal + H+ + NADPH + O2 -> 4-OH-9-cis-retinal + H2O + NADP+ | endoplasmic reticulum | 1.14.14.1 | CYP1A2 | 9647871
MAR06656 | 4-OH-9-cis-retinal + H+ + NADPH + O2 -> 4-oxo-9-cis-retinal + 2 H2O + NADP+ | endoplasmic reticulum | 1.14.14.1 | CYP1A2 | -
MAR06633 | NAD+ + retinol -> H+ + NADH + retinal | endoplasmic reticulum | 1.1.1.1, 1.1.1.105 | HSD17B6 or RDH5 or ADHFE1 or SDR16C5 or ADH6 or ADH1A or ADH7 or ADH1B or ADH5 or ADH4 or ADH1C | - Closed in the default model.
MAR06636 | H2O + retinyl-ester -> H+ + retinol + fatty acid pool | cytosol | 3.1.1.1, 3.1.1.3 | PNPLA4 or LIPE or PNPLA3 or LIPG or AADAC or DAGLA or RBP4 or CES5A or DAGLB or LIPC or CEL or CES3 or CES2 or PNLIP or PNPLA2 or LIPF or PNLIPRP1 or CES1 or PNLIPRP3 or PNLIPRP2 | - Closed in the default model.
MAR06630 | NADP+ + retinol -> H+ + NADPH + retinal | cytosol | 1.1.1.300 | RDH11 or DHRS9 or RDH8 or RDH10 or RDH12 or DHRS3 | - Closed in the default model.
MAR06646 | H2O + NAD+ + retinal -> 2 H+ + NADH + retinoate | cytosol | 1.2.1.36 | ALDH1A2 or ALDH1A1 | - Closed in the default model.
MAR06657 | H+ + NADPH + O2 + retinoate -> 18-hydroxy-all-trans-retinoate + H2O + NADP+ | cytosol | 1.14.14.1 | CYP3A43 or CYP2D6 or CYP3A5 or CYP2C18 or CYP2E1 or CYP2J2 or CYP19A1 or CYP1B1 or CYP2C9 or CYP2C8 or CYP1A1 or CYP1A2 or CYP4B1 or CYP2U1 or CYP3A4 or CYP3A7 or CYP2C19 or CYP2S1 or CYP4F11 or CYP4Z1 or CYP4F12 or CYP4X1 or CYP4F8 or CYP2B6 or CYP2F1 or CYP2A13 or CYP2A7 or CYP2A6 | 12091498, 10823918
MAR06700 | H+ + NADPH + O2 + retinoate -> 4-hydroxy-all-trans-retinoate + H2O + NADP+ | cytosol | 1.14.-.- | CYP26A1 | -
MAR06702 | 4-hydroxy-all-trans-retinoate + H+ + NADPH + O2 -> 4-oxo-all-trans-retinoate + 2 H2O + NADP+ | cytosol | 1.14.-.- | CYP26B1 | -
MAR08698 | 2 H+ + NADPH + retinoate -> H2O + NADP+ + retinal | cytosol | - | - | - Closed in the default model.
MAR06648 | H+ + NADPH + O2 + retinal -> 4-OH-retinal + H2O + NADP+ | cytosol | 1.14.14.1 | CYP1A2 | 9647871
MAR06651 | retinal -> 11-cis-retinal | cytosol | - | RBP2 or RBP1 | -
MAR06638 | 11-cis-retinal + H+ + NADH -> 11-cis-retinol + NAD+ | cytosol | 1.1.1.105 | HSD17B6 or RDH5 or RDH16 or RLBP1 or DHRS4 or SDR16C5 or DHRS4L2 or RBP3 | - Closed in the default model.
MAR08711 | 11-cis-retinol <-> retinol | cytosol | - | - | -
MAR06631 | NAD+ + retinol -> H+ + NADH + retinal | cytosol | 1.1.1.1, 1.1.1.105 | HSD17B6 or RDH5 or ADHFE1 or SDR16C5 or ADH6 or ADH1A or ADH7 or ADH1B or ADH5 or ADH4 or ADH1C | - Closed in the default model.
MAR06690 | APE + H+ + H2O <-> PE-LD pool + retinal | cytosol | - | - | -
MAR06691 | A2PE-H2 + H2O <-> APE + H+ + retinal | cytosol | - | - | -
MAR06634 | NADPH + O2 + retinol -> 4-oxoretinol + H+ + H2O + NADP+ | cytosol | 1.14.-.- | CYP26A1 | -
MAR06641 | H+ + NADPH + O2 + retinol -> 4-hydroxyvitamin A1 + H2O + NADP+ | cytosol | 1.14.-.- | CYP26B1 | 9581846
MAR06643 | retinol -> 9-cis-retinol | cytosol | - | RBP2 or RBP1 | -
MAR06645 | retinol -> 13-cis-retinol | cytosol | - | RBP2 or RBP1 | -
MAR08710 | 13-cis-retinal + H+ + NADH <-> 13-cis-retinol + NAD+ | cytosol | 1.1.1.315 | RDH5 | -
MAR08709 | 11-cis-retinal + H+ + NADPH -> 11-cis-retinol + NADP+ | cytosol | 1.1.1.105 | HSD17B6 or RDH5 or RDH16 or RLBP1 or DHRS4 or SDR16C5 or DHRS4L2 or RBP3 | - Closed in the default model.
MAR08700 | H+ + NADPH + O2 + retinoate -> 4-hydroxyretinoic acid + H2O + NADP+ | cytosol | - | CYP2J2 or CYP2C9 or CYP2C8 | - Closed in the default model.
MAR06637 | H2O + retinyl-ester -> 11-cis-retinol + H+ + fatty acid pool | cytosol | 3.1.1.64 | RPE65 | - Closed in the default model.
MAR06642 | H+ + NADPH + O2 + retinol -> 4-hydroxyvitamin A1 + H2O + NADP+ | endoplasmic reticulum | 1.14.-.- | CYP26B1 | 9581846
MAR06644 | 9-cis-retinal + H+ + NADH -> 9-cis-retinol + NAD+ | cytosol | 1.1.1.105 | HSD17B6 or RDH5 or RDH16 or RLBP1 or DHRS4 or SDR16C5 or DHRS4L2 or RBP3 | - Closed in the default model.
MAR06653 | 9-cis-retinal + H+ + NADPH + O2 -> 4-OH-9-cis-retinal + H2O + NADP+ | cytosol | 1.14.14.1 | CYP1A2 | 9647871 Closed in the default model.
MAR06655 | 4-OH-9-cis-retinal + H+ + NADPH + O2 -> 4-oxo-9-cis-retinal + 2 H2O + NADP+ | cytosol | 1.14.14.1 | CYP1A2 | -
MAR06659 | 9-cis-retinoate -> retinoate | cytosol | - | - | 9647871 Closed in the default model.
MAR06664 | 9-cis-retinoate + NADPH + O2 -> 4-oxo-9-cis-retinoate + H+ + H2O + NADP+ | cytosol | 1.14.-.- | CYP26B1 | 12091498, 10823918
MAR06668 | 4-oxo-9-cis-retinoate + UDP-glucuronate <-> 4-oxo-9-cis-retinoyl-beta-glucuronide + UDP | cytosol | 2.4.1.17 | UGT2B10 or UGT2A3 or UGT2B28 or UGT3A1 or UGT2B4 or UGT1A6 or UGT3A2 or UGT2B7 or UGT2A1 or UGT2B15 or UGT2B17 or UGT2B11 or UGT1A5 or UGT1A9 or UGT1A1 or UGT1A8 or UGT1A10 or UGT1A3 or UGT1A7 or UGT1A4 | 8295481
MAR06672 | 13-cis-retinal -> retinal | cytosol | - | - | 9647871 Closed in the default model.
MAR06673 | 13-cis-retinal -> retinal | endoplasmic reticulum | - | - | 9647871 Closed in the default model.
MAR06674 | 13-cis-retinal + H2O + NAD+ -> 2 H+ + NADH + retinoate | endoplasmic reticulum | 1.2.1.36 | ALDH1A2 or ALDH1A1 | 10559215 Closed in the default model.
MAR06675 | 13-cis-retinal + H2O + NAD+ -> 13-cis-retinoate + 2 H+ + NADH | cytosol | 1.2.1.36 | ALDH1A2 or ALDH1A1 | 10559215, 11007799 Closed in the default model.
MAR06661 | 13-cis-retinoate -> retinoate | cytosol | - | GSTM1 | 9647871 Closed in the default model.
MAR06679 | 13-cis-retinoate + UDP-glucuronate -> 13-cis-retinoyl-glucuronide + UDP | cytosol | 2.4.1.17 | UGT2B10 or UGT2A3 or UGT2B28 or UGT3A1 or UGT2B4 or UGT1A6 or UGT3A2 or UGT2B7 or UGT2A1 or UGT2B15 or UGT2B17 or UGT2B11 or UGT1A5 or UGT1A9 or UGT1A1 or UGT1A8 or UGT1A10 or UGT1A3 or UGT1A7 or UGT1A4 | 10702251
MAR06687 | 13-cis-retinoate + H+ + NADPH + O2 -> 5,8-epoxy-13-cis-retinoate + H2O + NADP+ | cytosol | 1.14.-.- | CYP26B1 | 11221542
MAR08699 | 13-cis-retinal + H2O + NADP+ <-> 13-cis-retinoate + 2 H+ + NADPH | cytosol | - | - | -
MAR06676 | 13-cis-retinal + H2O + NAD+ <-> 13-cis-retinoate + 2 H+ + NADH | endoplasmic reticulum | 1.2.1.36 | ALDH1A2 or ALDH1A1 | 10559215, 11007799
MAR06662 | 13-cis-retinoate -> retinoate | endoplasmic reticulum | - | - | 9647871 Closed in the default model.
MAR06680 | 13-cis-retinoate + UDP-glucuronate -> 13-cis-retinoyl-beta-D-glucuronide + UDP | endoplasmic reticulum | 2.4.1.17 | UGT2B10 or UGT2A3 or UGT2B28 or UGT3A1 or UGT2B4 or UGT1A6 or UGT3A2 or UGT2B7 or UGT2A1 or UGT2B15 or UGT2B17 or UGT2B11 or UGT1A5 or UGT1A9 or UGT1A1 or UGT1A8 or UGT1A10 or UGT1A3 or UGT1A7 or UGT1A4 | 10702251
MAR06682 | 13-cis-retinoate + H+ + NADPH + O2 -> 4-oxo-13-cis-retinoate + H2O + NADP+ | endoplasmic reticulum | 1.14.-.- | CYP26B1 | 12091498, 10823918
MAR08717 | 13-cis-retinoate + UDP-glucuronate -> 13-cis-retinoyl-glucuronide + UDP | endoplasmic reticulum | 2.4.1.17 | UGT1A1 or UGT1A8 or UGT1A10 | - Closed in the default model.
MAR06677 | 13-cis-retinal + H+ + NADPH + O2 -> 4-OH-13-cis-retinal + H2O + NADP+ | cytosol | 1.14.-.- | CYP26A1 | 9647871
MAR06678 | 13-cis-retinal + H+ + NADPH + O2 -> 4-OH-13-cis-retinal + H2O + NADP+ | endoplasmic reticulum | 1.14.-.- | CYP26A1 | 9647871
MAR06692 | A2PE-H2 + FAD <-> A2PE + FADH2 | cytosol | - | - | -
MAR06693 | A2PE + H2O <-> H+ + N-retinylidene-N-retinylethanolamine + phosphatidate-LD-PE pool | cytosol | - | - | -
MAR08697 | beta-carotene + O2 -> 2 retinal | cytosol | 3.1.6.14 | BCO1 | -
MAR08702 | 9-cis-retinal -> retinal | cytosol | - | - | - Closed in the default model.

Genes: RDH11, DHRS9, RDH8, RDH10, RDH12, DHRS3, HSD17B6, RDH5, ADHFE1, SDR16C5, ADH6, ADH1A, ADH7, ADH1B, ADH5, ADH4, ADH1C, CYP26A1, PNPLA4, LIPE, PNPLA3, LIPG, AADAC, DAGLA, RBP4, CES5A, DAGLB, LIPC, CEL, CES3, CES2, PNLIP, PNPLA2, LIPF, PNLIPRP1, CES1, PNLIPRP3, PNLIPRP2, RPE65, RDH16, RLBP1, DHRS4, DHRS4L2, RBP3, CYP26B1, RBP2, RBP1, ALDH1A2, ALDH1A1, CYP1A2, CYP3A43, CYP2D6, CYP3A5, CYP2C18, CYP2E1, CYP2J2, CYP19A1, CYP1B1, CYP2C9, CYP2C8, CYP1A1, CYP4B1, CYP2U1, CYP3A4, CYP3A7, CYP2C19, CYP2S1, CYP4F11, CYP4Z1, CYP4F12, CYP4X1, CYP4F8, CYP2B6, CYP2F1, CYP2A13, CYP2A7, CYP2A6, GSTM1, UGT2B10, UGT2A3, UGT2B28, UGT3A1, UGT2B4, UGT1A6, UGT3A2, UGT2B7, UGT2A1, UGT2B15, UGT2B17, UGT2B11, UGT1A5, UGT1A9, UGT1A1, UGT1A8, UGT1A10, UGT1A3, UGT1A7, UGT1A4, BCO1

Subsystem: Retinol metabolism